AGORA2 Staphylococcus aureus M0780: Transport, extracellular (part 2 of 2)
Organism: Staphylococcus aureus M0780
190 reactions and 147 genes.

reaction | equation | compartment | EC | gene rule | PMID
GLYPROabc: Glycyl-L-proline transport via ABC system | ATP [cytosol] + Glycylproline [extracellular space] + Water [cytosol] -> ADP [cytosol] + Glycylproline [cytosol] + proton [cytosol] + hydrogenphosphate [cytosol] | several | - | (U3G_RS08365 or U3G_RS08385) or (U3G_RS08395 or U3G_RS08355) or (U3G_RS08360 or U3G_RS08380) or U3G_RS16000 or (U3G_RS08370 or U3G_RS08375 or U3G_RS04960) | -
GLYTYRabc: Glycyl-L-tyrosine transport via ABC system | ATP [cytosol] + Glycyl-L-tyrosine [extracellular space] + Water [cytosol] -> ADP [cytosol] + Glycyl-L-tyrosine [cytosol] + proton [cytosol] + hydrogenphosphate [cytosol] | several | - | (U3G_RS08365 or U3G_RS08385) or (U3G_RS08395 or U3G_RS08355) or (U3G_RS08360 or U3G_RS08380) or U3G_RS16000 or (U3G_RS04960 or U3G_RS08375 or U3G_RS08370) | -
GLYt2r: Glycine Reversible Transport via Proton Symport | Glycine [extracellular space] + proton [extracellular space] <-> Glycine [cytosol] + proton [cytosol] | several | - | 1158697.3.1569_7.peg or 1158697.3.2347_7.peg | -
H2Ot: H2O Transport via Diffusion | Water [extracellular space] <-> Water [cytosol] | several | - | - | -
H2St: h2s transport (diffusion) | Hydrogen sulfide [extracellular space] <-> Hydrogen sulfide [cytosol] | several | - | - | -
HEMEti: Heme transport via ABC system | ATP [cytosol] + Water [cytosol] + Protoheme [extracellular space] -> ADP [cytosol] + proton [cytosol] + Protoheme [cytosol] + hydrogenphosphate [cytosol] | several | 3.6.3.41 | (U3G_RS04365 or U3G_RS08600 or U3G_RS14595) and U3G_RS14590 and U3G_RS14585 | -
HG2abc: Mercury (Hg+2) ABC transporter | ATP [cytosol] + Water [cytosol] + Hg2+ [cytosol] -> ADP [cytosol] + proton [cytosol] + Hg2+ [extracellular space] + hydrogenphosphate [cytosol] | several | - | U3G_RS16440 | -
HISCAT1: Transport of L-Histidine by Y+ Transporter | L-histidine [cytosol] <-> L-histidine [extracellular space] | several | - | 1158697.3.2226_16.peg | -
ILEt2r: L-isoleucine reversible transport via proton symport | proton [extracellular space] + L-isoleucine [extracellular space] <-> proton [cytosol] + L-isoleucine [cytosol] | several | - | U3G_RS10435 or U3G_RS05295 or U3G_RS04715 | -
ILEt4: Transport of L-Isoleucine  via Sodium Symport | L-isoleucine [extracellular space] + Sodium [extracellular space] -> L-isoleucine [cytosol] + Sodium [cytosol] | several | - | 1158697.3.1280_27.peg or 1158697.3.252_27.peg | -
INSt2: Inosine Transport in via Proton Symport, Reversible | proton [extracellular space] + Inosine [extracellular space] <-> proton [cytosol] + Inosine [cytosol] | several | - | U3G_RS06295 | -
LACpts: Lactose transport via PEP:Pyr PTS | Lactose [extracellular space] + Phosphoenolpyruvate [cytosol] -> Lactose 6-phosphate [cytosol] + Pyruvate [cytosol] | several | 2.8.3.1 | U3G_RS14660 or U3G_RS14665 or U3G_RS14660 | -
LEUt2r: L-leucine reversible transport via proton symport | proton [extracellular space] + L-leucine [extracellular space] <-> proton [cytosol] + L-leucine [cytosol] | several | - | U3G_RS05295 or U3G_RS10435 or U3G_RS04715 | -
LEUt4: Transport of L-Leucine via Sodium Symport | L-leucine [extracellular space] + Sodium [extracellular space] -> L-leucine [cytosol] + Sodium [cytosol] | several | - | 1158697.3.1280_27.peg or 1158697.3.252_27.peg | -
LYSt3: L-lysine transport out via proton antiport (cytoplasm to extracellular) | proton [extracellular space] + L-lysine [cytosol] -> proton [cytosol] + L-lysine [extracellular space] | several | - | U3G_RS07670 | -
L_LACt2r: L-Lactate Reversible Transport via Proton Symport | proton [extracellular space] + L-lactate [extracellular space] <-> proton [cytosol] + L-lactate [cytosol] | several | - | U3G_RS04340 or U3G_RS15510 | -
MALNAt: na1[c]/malate symporter | L-malate [extracellular space] + Sodium [extracellular space] <-> L-malate [cytosol] + Sodium [cytosol] | several | - | U3G_RS17120 | -
MALt2r: L-malate reversible transport via proton symport | proton [extracellular space] + L-malate [extracellular space] <-> proton [cytosol] + L-malate [cytosol] | several | - | U3G_RS17120 | -
MALTHXabc: maltohexaose transport via ABC system | ATP [cytosol] + Water [cytosol] + Maltohexaose [extracellular space] -> ADP [cytosol] + proton [cytosol] + Maltohexaose [cytosol] + hydrogenphosphate [cytosol] | several | - | U3G_RS04855 or U3G_RS04860 or U3G_RS04845 or U3G_RS04850 | -
MALTTRabc: Maltotriose transport via ABC system | ATP [cytosol] + Water [cytosol] + maltotriose [extracellular space] -> ADP [cytosol] + proton [cytosol] + maltotriose [cytosol] + hydrogenphosphate [cytosol] | several | 3.6.3 | U3G_RS04845 and U3G_RS04855 and U3G_RS04850 and U3G_RS04860 | -
MALTabc: maltose transport via ABC system | ATP [cytosol] + Water [cytosol] + Maltose [extracellular space] -> ADP [cytosol] + proton [cytosol] + Maltose [cytosol] + hydrogenphosphate [cytosol] | several | 3.6.3.19 | U3G_RS04845 or U3G_RS04845 or (U3G_RS04860 and U3G_RS04850 and U3G_RS04855) | -
MALTpts: maltose transport via PEP:Pyr PTS | Maltose [extracellular space] + Phosphoenolpyruvate [cytosol] -> Maltose 6-phosphate [cytosol] + Pyruvate [cytosol] | several | - | unknown gene and U3G_RS04985 and U3G_RS04985 and U3G_RS08830 | -
MAN6Pt6_2: Mannose-6-phosphate transport via phosphate antiport | D-Mannose 6-phosphate [extracellular space] + 2 hydrogenphosphate [cytosol] -> D-Mannose 6-phosphate [cytosol] + 2 hydrogenphosphate [extracellular space] | several | - | U3G_RS04885 | -
MANabc: mannose transport via ABC transporter | ATP [cytosol] + Water [cytosol] + D-Mannose [extracellular space] -> ADP [cytosol] + proton [cytosol] + D-Mannose [cytosol] + hydrogenphosphate [cytosol] | several | - | - | -
MANpts: D-mannose transport via PEP:Pyr PTS | D-Mannose [extracellular space] + Phosphoenolpyruvate [cytosol] -> D-Mannose 6-phosphate [cytosol] + Pyruvate [cytosol] | several | - | U3G_RS08830 and U3G_RS16860 and U3G_RS16860 and unknown gene and U3G_RS16860 | -
METALAabc: L-methionyl-L-alanine transport via ABC system | ATP [cytosol] + Water [cytosol] + L-methionyl-L-alanine [extracellular space] -> ADP [cytosol] + proton [cytosol] + L-methionyl-L-alanine [cytosol] + hydrogenphosphate [cytosol] | several | - | (U3G_RS08365 or U3G_RS08385) or (U3G_RS08355 or U3G_RS08395) or (U3G_RS08360 or U3G_RS08380) or U3G_RS16000 or (U3G_RS08370 or U3G_RS08375 or U3G_RS04960) | -
METDabc: D-methionine transport via ABC system | ATP [cytosol] + Water [cytosol] + D-Methionine [extracellular space] -> ADP [cytosol] + proton [cytosol] + D-Methionine [cytosol] + hydrogenphosphate [cytosol] | several | - | (U3G_RS05935 or U3G_RS07735) and (U3G_RS05940 or U3G_RS07740) and unknown gene | -
METSOX1abc: L-methionine S-oxide transport via ABC system | ATP [cytosol] + Water [cytosol] + L-Methionine Sulfoxide [extracellular space] -> ADP [cytosol] + proton [cytosol] + L-Methionine Sulfoxide [cytosol] + hydrogenphosphate [cytosol] | several | - | (U3G_RS05935 or U3G_RS07735) and unknown gene and (U3G_RS07740 or U3G_RS05940) | -
METSOX2abc: L-methionine R-oxide transport via ABC system | ATP [cytosol] + Water [cytosol] + L-methionine-R-sulfoxide [extracellular space] -> ADP [cytosol] + proton [cytosol] + L-methionine-R-sulfoxide [cytosol] + hydrogenphosphate [cytosol] | several | - | (U3G_RS07735 or U3G_RS05935) and unknown gene and (U3G_RS07740 or U3G_RS05940) | -
METabc: L-methionine transport via ABC system | ATP [cytosol] + Water [cytosol] + L-methionine [extracellular space] -> ADP [cytosol] + proton [cytosol] + L-methionine [cytosol] + hydrogenphosphate [cytosol] | several | - | 1158697.3.2589_28.peg or 1158697.3.2591_26.peg or 1158697.3.382_23.peg or 1158697.3.735_23.peg | -
METt2r: L-methionine reversible transport via proton symport | proton [extracellular space] + L-methionine [extracellular space] <-> proton [cytosol] + L-methionine [cytosol] | several | - | 1158697.3.2236.peg | -
MK8t: Menaquinone Secretion/ Uptake (Menaquinone 8) | Menaquinone 8 [cytosol] <-> Menaquinone 8 [extracellular space] | several | - | - | -
MNLpts: mannitol transport via PEP:Pyr PTS | D-Mannitol [extracellular space] + Phosphoenolpyruvate [cytosol] -> D-Mannitol 1-phosphate [cytosol] + Pyruvate [cytosol] | several | - | U3G_RS14450 and unknown gene and U3G_RS14460 and U3G_RS08830 and U3G_RS14450 | -
MNabc: manganese transport via ABC system | ATP [cytosol] + Water [cytosol] + Mn2+ [extracellular space] -> ADP [cytosol] + proton [cytosol] + Mn2+ [cytosol] + hydrogenphosphate [cytosol] | several | 3.6.3.35 | U3G_RS06845 and U3G_RS06835 and U3G_RS06840 and unknown gene | -
MNt2: manganese transport in via proton symport | proton [extracellular space] + Mn2+ [extracellular space] -> proton [cytosol] + Mn2+ [cytosol] | several | - | U3G_RS08935 | -
MQN7te: Menaquinone 7 secretion | Menaquinone 7 [cytosol] -> Menaquinone 7 [extracellular space] | several | - | - | -
NACt2r: Nicotinic acid transport by proton symport reversible | proton [cytosol] + Nicotinate [cytosol] <-> proton [extracellular space] + Nicotinate [extracellular space] | several | - | - | -
NAt3: sodium transport out via proton antiport | proton [extracellular space] + Sodium [cytosol] -> proton [cytosol] + Sodium [extracellular space] | several | - | (U3G_RS08465 or U3G_RS06825 or U3G_RS15865) or (U3G_RS15180 and (U3G_RS15865 or U3G_RS06825 or U3G_RS08465)) | -
NCAMt2r: Nicotinamide transport by proton symport reversible | proton [cytosol] + Nicotinamide [cytosol] <-> proton [extracellular space] + Nicotinamide [extracellular space] | several | - | - | -
NH4tb: Transport of Ammonium ion | Ammonium [extracellular space] <-> Ammonium [cytosol] | several | 3.2.1.18 | - | -
NIabc: nickel transport via ABC system | ATP [cytosol] + Water [cytosol] + nickel [extracellular space] -> ADP [cytosol] + proton [cytosol] + nickel [cytosol] + hydrogenphosphate [cytosol] | several | 3.6.3.24 | U3G_RS17135 | -
NO3t2: nitrate transport in via proton symport | proton [extracellular space] + Nitrate [extracellular space] -> proton [cytosol] + Nitrate [cytosol] | several | - | U3G_RS15610 | -
NO3t7: nitrate transport in via nitrite antiport | Nitrite [cytosol] + Nitrate [extracellular space] -> Nitrite [extracellular space] + Nitrate [cytosol] | several | - | 1158697.3.2298_15.peg | -
O2t5i: O2 transport in via diffusion | O2 [extracellular space] -> O2 [cytosol] | several | - | - | -
PBt: Lead (Pb+2) ABC transporter | ATP [cytosol] + Water [cytosol] + Lead [cytosol] -> ADP [cytosol] + proton [cytosol] + Lead [extracellular space] + hydrogenphosphate [cytosol] | several | - | U3G_RS16440 | -
PIMEtr: pimelate transport via diffusion, reversible | Pimelate [extracellular space] <-> Pimelate [cytosol] | several | - | - | -
PIabc: phosphate transport via ABC system | ATP [cytosol] + Water [cytosol] + hydrogenphosphate [extracellular space] -> ADP [cytosol] + proton [cytosol] + 2 hydrogenphosphate [cytosol] | several | 3.6.3.27 | U3G_RS10330 and U3G_RS10335 and U3G_RS10340 and U3G_RS10345 | -
PIt6bi: PIt6b irreversible | proton [extracellular space] + hydrogenphosphate [extracellular space] -> proton [cytosol] + hydrogenphosphate [cytosol] | several | - | U3G_RS06995 | -
PIt7ir | 3 Sodium [extracellular space] + hydrogenphosphate [extracellular space] -> 3 Sodium [cytosol] + hydrogenphosphate [cytosol] | several | - | U3G_RS04315 | -
PNTOt4: Pantothenate sodium symporter | Sodium [extracellular space] + (R)-Pantothenate [extracellular space] -> Sodium [cytosol] + (R)-Pantothenate [cytosol] | several | - | 1158697.3.1836_1.peg | -
PPIt2e: Diphosphate export via proton symport | proton [cytosol] + Diphosphate [cytosol] -> proton [extracellular space] + Diphosphate [extracellular space] | several | - | U3G_RS06995 | -
PROPAT4te: Transport of Proline via Pat4 | L-proline [extracellular space] <-> L-proline [cytosol] | several | - | U3G_RS06555 | -
PROt2: L proline transport in via proton symport | proton [extracellular space] + L-proline [extracellular space] -> proton [cytosol] + L-proline [cytosol] | several | - | U3G_RS06555 | -
PROt4: Na+/Proline-L Symporter | Sodium [extracellular space] + L-proline [extracellular space] -> Sodium [cytosol] + L-proline [cytosol] | several | - | U3G_RS13330 | -
PTRCabc: Putrescine-ABC transport | ATP [cytosol] + Water [cytosol] + Putrescine [extracellular space] -> ADP [cytosol] + proton [cytosol] + hydrogenphosphate [cytosol] + Putrescine [cytosol] | several | 3.6.3.31 | U3G_RS08920 and unknown genes and U3G_RS08910 and U3G_RS08905 and U3G_RS08915 and unknown gene | -
RIBFLVt2r: riboflavin transport in via proton symport reversible | proton [extracellular space] + Riboflavin [extracellular space] <-> proton [cytosol] + Riboflavin [cytosol] | several | - | U3G_RS10795 | -
SALCpts: salicin transport via PEP:Pyr PTS | Phosphoenolpyruvate [cytosol] + Salicin [extracellular space] -> Pyruvate [cytosol] + Salicin 6-phosphate [cytosol] | several | - | unknown genes and U3G_RS08830 and unknown gene | -
SBTpts: D sorbitol transport via PEPPyr PTS | Phosphoenolpyruvate [cytosol] + D-glucitol [extracellular space] -> Pyruvate [cytosol] + D-Sorbitol 6-phosphate [cytosol] | several | - | unknown genes and U3G_RS08830 and unknown genes | -
SERt2r: L-serine reversible transport via proton symport | proton [extracellular space] + L-serine [extracellular space] <-> proton [cytosol] + L-serine [cytosol] | several | - | U3G_RS11820 or U3G_RS15860 | -
SHEMEabc: Siroheme transport via ABC system | ATP [cytosol] + Water [cytosol] + Siroheme [extracellular space] -> ADP [cytosol] + proton [cytosol] + hydrogenphosphate [cytosol] + Siroheme [cytosol] | several | - | - | -
SO4t2: sulfate transport in via proton symport | proton [extracellular space] + sulfate [extracellular space] <-> proton [cytosol] + sulfate [cytosol] | several | - | - | -
SPMDabc: spermidine transport via ABC system | ATP [cytosol] + Water [cytosol] + Spermidine [extracellular space] -> ADP [cytosol] + proton [cytosol] + hydrogenphosphate [cytosol] + Spermidine [cytosol] | several | 3.6.3.31 | unknown genes and U3G_RS08920 and U3G_RS08915 and unknown gene and U3G_RS08910 and U3G_RS08905 | -
SUCCt2r: succinate transport via proton symport | proton [extracellular space] + Succinate [extracellular space] <-> proton [cytosol] + Succinate [cytosol] | several | - | - | -
SUCpts: sucrose transport via PEP:Pyr PTS | Phosphoenolpyruvate [cytosol] + Sucrose [extracellular space] -> Pyruvate [cytosol] + Sucrose 6-phosphate [cytosol] | several | 2.7.1.69 | U3G_RS15565 and U3G_RS08830 and unknown gene and U3G_RS15565 | -
THMDt2r: Thymidine Transport in via Proton Symport Reversible | proton [extracellular space] + Thymidine [extracellular space] <-> proton [cytosol] + Thymidine [cytosol] | several | - | U3G_RS06295 | -
THMDt4: Thymidine Transport in via Sodium Symport | Sodium [extracellular space] + Thymidine [extracellular space] -> Sodium [cytosol] + Thymidine [cytosol] | several | - | U3G_RS05330 | -
TMAOt2r: Trimethylamine N-oxide transport via proton symport, reversible | proton [extracellular space] + Trimethylamine N-oxide [extracellular space] <-> proton [cytosol] + Trimethylamine N-oxide [cytosol] | several | - | - | -
TMAt2r: Trimethylamine transport via proton symport, reversible | proton [extracellular space] + trimethylamine [extracellular space] <-> proton [cytosol] + trimethylamine [cytosol] | several | - | - | -
TREpts: trehalose transport via PEP:Pyr PTS | Phosphoenolpyruvate [cytosol] + Trehalose [extracellular space] -> Pyruvate [cytosol] + alpha,alpha-Trehalose 6-phosphate [cytosol] | several | 2.7.1.69 | unknown gene and U3G_RS05995 and U3G_RS08830 and U3G_RS05995 | -
URAt2: uracil transport in via proton symport | proton [extracellular space] + uracil [extracellular space] -> proton [cytosol] + uracil [cytosol] | several | - | U3G_RS09400 | -
UREAt: Urea Transport via Facilitate Diffusion | Urea [extracellular space] <-> Urea [cytosol] | several | - | U3G_RS15115 | -
URIt2r: Uridine Transport in via Proton Symport Reversible | proton [extracellular space] + Uridine [extracellular space] <-> proton [cytosol] + Uridine [cytosol] | several | - | U3G_RS06295 | -
URIt4: Uridine Transport in via Sodium Symport | Sodium [extracellular space] + Uridine [extracellular space] -> Sodium [cytosol] + Uridine [cytosol] | several | - | U3G_RS05330 | -
VALt2r: L-valine reversible transport via proton symport | proton [extracellular space] + L-valine [extracellular space] <-> proton [cytosol] + L-valine [cytosol] | several | - | U3G_RS04715 or U3G_RS05295 or U3G_RS10435 | -
VALt4: L-Valine Transport in via Sodium Symport | Sodium [extracellular space] + L-valine [extracellular space] -> Sodium [cytosol] + L-valine [cytosol] | several | - | 1158697.3.1280_27.peg or 1158697.3.252_27.peg | -
XANt2: xanthine transport in via proton symport | proton [extracellular space] + Xanthine [extracellular space] -> proton [cytosol] + Xanthine [cytosol] | several | - | 1158697.3.335.peg | -
ZNabc: zinc transport via ABC system | ATP [cytosol] + Water [cytosol] + Zinc [extracellular space] -> ADP [cytosol] + proton [cytosol] + hydrogenphosphate [cytosol] + Zinc [cytosol] | several | 3.6.3.5 | U3G_RS11140 and U3G_RS11135 and unknown gene | -
r1144: Major Facilitator (Mfs) Tcdb:2.A.18.6.3 | L-glutamate [extracellular space] + Sodium [extracellular space] -> L-glutamate [cytosol] + Sodium [cytosol] | several | - | U3G_RS15400 | -
r1421: Free Diffusion | formaldehyde [extracellular space] <-> formaldehyde [cytosol] | several | - | - | -
r2137: Major Facilitator(MFS) TCDB:2.A.1.14.6 | Chloride [extracellular space] <-> Chloride [cytosol] | several | - | - | -
t7ACZP: 7-Aminoclonazepam transport, reversible, hypothetical reaction | 7-Aminoclonazepam [extracellular space] <-> 7-Aminoclonazepam [cytosol] | several | - | - | -
tANZP: 7-Amino Nitrozepam transport, reversible, hypothetical reaction | 7-Amino Nitrozepam [extracellular space] <-> 7-Amino Nitrozepam [cytosol] | several | - | - | -
tCAP: Chloramphenicol transport, reversible, hypothetical reaction | Chloramphenicol [extracellular space] <-> Chloramphenicol [cytosol] | several | - | - | -
tCZP: Clonazepam transport, reversible, hypothetical reaction | Clonazepam [extracellular space] <-> Clonazepam [cytosol] | several | - | - | -
tNCAP: Nitrosochloramphenicol transport, reversible, hypothetical reaction | Nitrosochloramphenicol [extracellular space] <-> Nitrosochloramphenicol [cytosol] | several | - | - | -
tNZP: Nitrazepam transport, reversible, hypothetical reaction | Nitrazepam, Benzalin, Neozepam [extracellular space] <-> Nitrazepam, Benzalin, Neozepam [cytosol] | several | - | - | -
ADOCBLabc: Adenosylcobalamin transport via ABC system | Adenosylcobalamin [extracellular space] + ATP [cytosol] + Water [cytosol] -> Adenosylcobalamin [cytosol] + ADP [cytosol] + proton [cytosol] + hydrogenphosphate [cytosol] | several | - | 1158697.3.2087_55.peg or 1158697.3.533_55.peg | -
CBLTDe: Release of B12 by SIMPle Diffusion | Adenosylcobalamin [cytosol] -> Adenosylcobalamin [extracellular space] | several | - | - | -
CBL1abc: Cob(1)alamin transport via ABC system | ATP [cytosol] + Cob(I)alamin [extracellular space] + Water [cytosol] -> ADP [cytosol] + Cob(I)alamin [cytosol] + proton [cytosol] + hydrogenphosphate [cytosol] | several | 3.6.3.33 | - | -
CBl1te: Cobalamin secretion | Cob(I)alamin [cytosol] -> Cob(I)alamin [extracellular space] | several | - | - | -
Cuabc: Copper transport via ABC system | ATP [cytosol] + Cu2+ [extracellular space] + Water [cytosol] -> ADP [cytosol] + Cu2+ [cytosol] + proton [cytosol] + hydrogenphosphate [cytosol] | several | 3.6.3.4 | U3G_RS16440 | -
Cut1: Copper export via ATPase | ATP [cytosol] + Cu2+ [cytosol] + Water [cytosol] -> ADP [cytosol] + Cu2+ [extracellular space] + proton [cytosol] + hydrogenphosphate [cytosol] | several | 3.6.3, 3.6.3.4 | U3G_RS16440 | -
HKt: H+/K+ Gastric/Non-Gastric P-ATPase And ABC ATPase | ATP [cytosol] + Water [cytosol] + potassium [extracellular space] -> ADP [cytosol] + proton [extracellular space] + potassium [cytosol] + hydrogenphosphate [cytosol] | several | 3.6.3.10, 3.6.3.12 | (U3G_RS14080 or U3G_RS04180) or (U3G_RS04175 or U3G_RS14085) or (U3G_RS04185 or U3G_RS14075) | -
Kt1r: potassium transport via uniport reversible (facilitated diffusion) | potassium [extracellular space] <-> potassium [cytosol] | several | - | - | -
Kt3: potassium proton antiporter irreversible | proton [extracellular space] + potassium [cytosol] -> proton [cytosol] + potassium [extracellular space] | several | - | U3G_RS08850 | -
NH4t4: ammonium transport out via K+ antiport | potassium [cytosol] + Ammonium [extracellular space] -> potassium [extracellular space] + Ammonium [cytosol] | several | - | U3G_RS13890 | -
MG2abc: magnesium transport via ABC system | ATP [cytosol] + Water [cytosol] + magnesium [extracellular space] -> ADP [cytosol] + proton [cytosol] + magnesium [cytosol] + hydrogenphosphate [cytosol] | several | 3.6.3.2 | - | -
MGt5: magnesium transport in/out via permease (no H+) | magnesium [cytosol] <-> magnesium [extracellular space] | several | - | U3G_RS15410 or U3G_RS15560 | -
RIBABCte: D-ribose transport out via ABC system | ATP [cytosol] + Water [cytosol] + D-ribose [cytosol] -> ADP [cytosol] + proton [cytosol] + hydrogenphosphate [cytosol] + D-ribose [extracellular space] | several | - | unknown genes and U3G_RS05120 and unknown gene | -
RIBabc: D-ribose transport via ABC system | ATP [cytosol] + Water [cytosol] + D-ribose [extracellular space] -> ADP [cytosol] + proton [cytosol] + hydrogenphosphate [cytosol] + D-ribose [cytosol] | several | 3.6.3.17 | unknown genes and U3G_RS05120 and unknown gene) or U3G_RS05125 | -
THMabc: thiamine transport via ABC system | ATP [cytosol] + Water [cytosol] + Thiamin [extracellular space] -> ADP [cytosol] + proton [cytosol] + hydrogenphosphate [cytosol] + Thiamin [cytosol] | several | - | - | -
THMte: Thiamine export via diffusion | Thiamin [cytosol] -> Thiamin [extracellular space] | several | - | - | -